AGORA2 Streptococcus pneumoniae 2081074: CoA synthesis
Organism: Streptococcus pneumoniae 2081074
9 reactions and 9 genes.

1. acyl-carrier protein synthase, EC 2.7.8.7
   apoprotein + CoA => acyl carrier protein + H+ + adenosine 3,5-bismonophosphate(4-)  (cytosol)
   Genes: AMCSP09_RS12090

2. 2 dehydropantoate 2 reductase, EC 1.1.1.169
   2-Dehydropantoate + H+ + NADPH <=> NADP+ + (R)-Pantoate  (cytosol)
   Genes: AMCSP09_RS06625

3. Pantothenate Kinase, EC 2.7.1.33
   ATP + (R)-Pantothenate => D-4-Phosphopantothenate + ADP + H+  (cytosol)
   Genes: 914137.3.501_7.peg

4. Phosphopantothenate-Cysteine Ligase, EC 6.3.2.-, 6.3.2.5
   D-4-Phosphopantothenate + ATP + L-cysteine => N-((R)-4-Phosphopantothenoyl)-L-cysteine + AMP + H+ + Diphosphate  (cytosol)
   Genes: AMCSP09_RS09940

5. Phosphopantothenoylcysteine Decarboxylase, EC 4.1.1.36
   N-((R)-4-Phosphopantothenoyl)-L-cysteine + H+ => CO2 + Pantetheine 4-phosphate  (cytosol)
   Genes: 914137.3.1373.peg

6. Phosphopantetheine Adenylyltransferase (Ec 2.7.7.3)
   ATP + H+ + Pantetheine 4-phosphate => Dephospho-CoA + Diphosphate  (cytosol)
   Genes: 914137.3.564_15.peg or 914137.3.565_15.peg

7. Dephospho Coenzyme A Kinase, EC 2.7.1.24
   ATP + Dephospho-CoA => ADP + CoA + H+  (cytosol)
   Genes: 914137.3.1131_12.peg

8. ATP:Pantothenate 4-Phosphotransferase, EC 2.7.1.33
   ATP + pantetheine <=> ADP + H+ + Pantetheine 4-phosphate  (cytosol)
   Genes: 914137.3.501_7.peg

9. (R)-4-Phosphopantothenate:L-Cysteine Ligase Ec:6.3.2.5
   D-4-Phosphopantothenate + CTP + L-cysteine => N-((R)-4-Phosphopantothenoyl)-L-cysteine + CMP + H+ + Diphosphate  (cytosol)
   Genes: 914137.3.1372.peg

Genes: AMCSP09_RS12090, 914137.3.1131_12.peg, AMCSP09_RS06625, 914137.3.501_7.peg, 914137.3.1373.peg, AMCSP09_RS09940, 914137.3.564_15.peg, 914137.3.565_15.peg, 914137.3.1372.peg